1-Acyl-sn-glycero-3-phosphoethanolamine (N-C14:0) metabolism (SMP0678863)

Organism: Bacteroides eggerthii
Category: Metabolite Pathway / Metabolic
Propagated by homology from SMP0653278

Summary
The metabolism of 1-Acyl-sn-glycero-3-phosphoethanolamine compounds represents a tightly coordinated sequence of biosynthetic and degradative processes that connect lipid metabolism with central carbon pathways such as glycolysis. The pathway typically begins with the formation of glycerol 3-phosphate, generated through the NADPH-dependent reduction of dihydroxyacetone phosphate (DHAP) by glycerol-3-phosphate dehydrogenase, linking the lipid pathway to glycolytic intermediates. This glycerol 3-phosphate then serves as a foundational scaffold for phospholipid biosynthesis. In the first acylation step, glycerol-3-phosphate acyltransferase transfers an acyl group from a corresponding acyl-CoA (such as lauroyl-, myristoyl-, or palmitoyl-CoA) to the sn-1 position, producing a lysophosphatidic acid (LysoPA) species. A second acyl chain, typically unsaturated, is added at the sn-2 position by 1-acylglycerol-3-phosphate O-acyltransferase, forming a fully acylated phosphatidic acid (PA). This PA is then activated by CDP-diglyceride synthetase using cytidine triphosphate (CTP) to yield CDP-diacylglycerol (CDP-DG), a key intermediate in the biosynthesis of phospholipids. Through the action of phosphatidylserine synthase, L-serine is incorporated to form phosphatidylserine (PS), which is subsequently decarboxylated by phosphatidylserine decarboxylase to produce phosphatidylethanolamine (PE). This PE can then undergo N-acylation of its ethanolamine headgroup, catalyzed by phospholipase A1, which transfers an additional acyl group (often saturated) from an acyl-CoA to form 1-Acyl-sn-glycero-3-phosphoethanolamine (N-acyl-PE). At this point, the N-acyl-PE molecule may function as a membrane-associated signaling or structural lipid. However, it can also be routed back into central metabolism. Glycerophosphoryl diester phosphodiesterase hydrolyzes the compound to yield 1-acyl-sn-glycerol 3-phosphate, ethanolamine, and a proton. The liberated ethanolamine is further catabolized by ethanolamine ammonia-lyase, which converts it into acetaldehyde and ammonia. Acetaldehyde is then oxidized by acetaldehyde dehydrogenase in the presence of NAD⁺ and Coenzyme A to form acetyl-CoA, a core metabolic intermediate that feeds directly into the TCA cycle or glycolysis via the acetyl-CoA.